One subsystem of AGORA2 Salmonella enterica subsp enterica serovar Agona str 67 H 09, a genome-scale metabolic model of Salmonella enterica subsp enterica serovar Agona str 67 H 09, version 2.01: 28 reactions and 52 genes.

- D-ribulose 5-phosphate(2-) ⇌ D-Arabinose 5-phosphate in the cytosol. arabinose-5-phosphate isomerase (EC 5.3.1.13), encoded by SA67_RS15055 or (SA67_RS29025 or SA67_RS11175).
- D-Altronate → 2-Dehydro-3-deoxy-D-gluconate + H2O in the cytosol. altronate hydrolase (EC 4.2.1.7), encoded by SA67_RS10090.
- 2-Dehydro-3-deoxy-D-gluconate + ATP → 2-Dehydro-3-deoxy-D-gluconate 6-phosphate + ADP + H+ in the cytosol. 2-dehydro-3-deoxygluconokinase (EC 2.7.1.178, 2.7.1.45), encoded by SA67_RS14345.
- 2-Dehydro-3-deoxy-D-gluconate + NAD+ ⇌ 2,5-Diketo-3-deoxy-D-gluconate + H+ + NADH in the cytosol. 2-deoxy-D-gluconate 3-dehydrogenase, encoded by WP_000602491.1 or SA67_RS11170.
- L-arabinose ⇌ L-Ribulose in the cytosol. L-arabinose isomerase (EC 5.3.1.4), encoded by (SA67_RS12275 or WP_000151705.1) or (SA67_RS23295 or SA67_RS12705 or SA67_RS23400 or SA67_RS24910 or WP_001170625.1).
- 2-Deoxy-D-gluconate + NAD+ ⇌ 3-Dehydro-2-deoxy-D-gluconate + H+ + NADH in the cytosol. 2-deoxy-D-gluconate 3-dehydrogenase, encoded by SA67_RS11170 or WP_000602491.1.
- D-ribose ⇌ D-ribulose in the cytosol. D ribose aldose ketose isomerase, encoded by SA67_RS18845.
- L-Galactono-1,4-lactone + O2 ⇌ L-ascorbate + Hydrogen peroxide + H+ in the cytosol. L-Galactono-1,4-lactone:oxygen 3-oxidoreductase, encoded by WP_000853982.1.
- D-gluconate + NAD+ ⇌ 5-Dehydro-D-gluconate + H+ + NADH in the cytosol. D-Gluconate:NAD+ 5-oxidoreductase, encoded by WP_000998688.1 or WP_000125688.1.
- gamma-D-Galactonolactone + H2O ⇌ D-Galactonate + H+ in the cytosol. D-Galactono-1,4-lactone hydroxyacylhydrolase, encoded by WP_000560527.1.
- ATP + D-Galacturonate ⇌ ADP + D-Galacturonate 1-phosphate in the cytosol. ATP:D-galacturonate 1-phosphotransferase, encoded by WP_000132082.1.
- D-glucuronate ⇌ D-Fructuronate in the cytosol. glucuronate isomerase (D-glucuronate) (EC 5.3.1.12), encoded by WP_000190182.1 or SA67_RS11735.
- D-Mannonate + NAD+ ⇌ D-Fructuronate + H+ + NADH in the cytosol. Mannonate oxidoreductase (EC 1.1.1.57), encoded by (WP_001181241.1 or SA67_RS17760 or SA67_RS11485 or SA67_RS11730) or (WP_000437132.1 or WP_000379532.1).
- D-Galacturonate ⇌ D-Tagaturonate in the cytosol. glucuronate isomerase (D-galacturonate) (EC 5.3.1.12), encoded by SA67_RS11735 or WP_000190182.1.
- 3-keto-L-gulonate-6-phosphate + H+ → CO2 + L-Xylulose 5-phosphate in the cytosol. 3-keto-L-gulonate 6-phosphate decarboxylase (EC 4.1.1.85), encoded by SA67_RS26375.
- L-Ribulose 5-phosphate ⇌ L-Xylulose 5-phosphate in the cytosol. L-ribulose-5-phosphate 3-epimerase (EC 5.1.3.22, 5.-.-.-), encoded by 1265667.3.4321_37.peg or 1265667.3.4721_38.peg.
- H+ + (R)-lactaldehyde + NADH ⇌ (R)-propane-1,2-diol + NAD+ in the cytosol. lacaldehyde reductase (R-propane-1,2-diol forming) (EC 1.1.1.77), encoded by WP_000013562.1 or WP_000009261.1 or SA67_RS10955.
- H+ + (R)-lactaldehyde + NADPH ⇌ (R)-propane-1,2-diol + NADP+ in the cytosol. Lacaldehyde reductase (R-propane-1,2-diol forming), NADPH (EC 1.1.1.21), encoded by SA67_RS23560.
- D-Mannonate → 2-Dehydro-3-deoxy-D-gluconate + H2O in the cytosol. D-mannonate hydrolyase (EC 4.2.1.8), encoded by WP_000815487.1 or SA67_RS11725.
- ATP + D-ribulose 5-phosphate(2-) ⇌ ADP + H+ + D-Ribulose 1,5-bisphosphate in the cytosol. ATP:D-ribulose-5-phosphate 1-phosphotransferase (EC 2.7.1.19), encoded by WP_001274690.1 or SA67_RS17045.
- L-Ribulose 5-phosphate ⇌ D-xylulose 5-phosphate(2-) in the cytosol. L-ribulose-phosphate 4-epimerase (EC 5.1.3.4), encoded by SA67_RS12270 or WP_000893168.1 or WP_000888680.1.
- ATP + L-xylulose ⇌ ADP + H+ + L-Xylulose 1-phosphate in the cytosol. Rhamnulokinase (EC 2.7.1.5), encoded by SA67_RS26895 or WP_000143953.1.
- Undecaprenyl phosphate + UDP-D-galactose(2-) ⇌ alpha-D-Galactosyl-diphosphoundecaprenol + UMP in the cytosol. UDP galactose:undecaprenyl-phosphate galactose phosphotransferase, encoded by SA67_RS23410.
- UDPglucose ⇌ H2O + UDP-4-dehydro-6-deoxy-D-glucose in the cytosol. UDP-glucose 4,6-hydro-lyase (UDP-4-dehydro-6-deoxy-D-glucose-forming), encoded by SA67_RS11725 or WP_000815487.1.
- H2O + 2 NAD+ + UDPglucose ⇌ 3 H+ + 2 NADH + UDP-D-glucuronate in the cytosol. UDPglucoseNAD+ oxidoreductase (EC 1.1.1.22), encoded by WP_000704825.1 or SA67_RS23420.
- aldehydo-D-xylose ⇌ D-xylulose in the cytosol. xylose isomerase (EC 5.3.1.5), encoded by (SA67_RS14115 or WP_001149561.1) or (WP_000790027.1 or SA67_RS20325).
- 3-dehydro-L-gulonate + NADP+ ⇌ (4R,5S)-4,5,6-trihydroxy-2,3-dioxohexanoate + H+ + NADPH in the cytosol. 3-Dehydro-L-gulonate:NAD+ 2-oxidoreductase (EC 1.1.1.130), encoded by SA67_RS14080 or SA67_RS14080.
- (4R,5S)-4,5,6-trihydroxy-2,3-dioxohexanoate + H+ + NADH → 3-dehydro-L-gulonate + NAD+ in the cytosol. 2,3 dioxo-L-gulonate reductase (EC 1.1.1.-), encoded by SA67_RS14080 or SA67_RS14080.

Subsystem: Pentose and glucuronate interconversions